A KEGG organism pathway
Organism: Opitutus terrae (Prokaryotes > Bacteria > Verrucomicrobiota > Opitutus) (part 3 of 7)
Genes are placed on KEGG's reference pathway by orthology. The organism may not use every step.

Reaction sequence 40
2. UDP-glucuronate <=> UDP-D-galacturonate (R01385, EC 5.1.3.6). Catalysed by UDP-glucuronate 4-epimerase: Oter_0892.

Reaction sequence 41
1. UDP-glucose <=> UDP-alpha-D-galactose (R00291, EC 5.1.3.2). Catalysed by UDP-glucose 4-epimerase: Oter_2971, Oter_3289, Oter_3975.
2. UDP-alpha-D-galactose <=> UDP-alpha-D-galactofuranose (R00505, EC 5.4.99.9). Catalysed by UDP-galactopyranose mutase: Oter_3621.

Reaction sequence 42 (genes listed for only part of it)
1. GTP <=> Formamidopyrimidine nucleoside triphosphate. Reaction R00428 (Oter_2141, Oter_1567), as in step 1 of reaction sequence 9.
2. Formamidopyrimidine nucleoside triphosphate <=> 2,5-Diaminopyrimidine nucleoside triphosphate. Reaction R05046 (Oter_2141, Oter_1567), as in step 2 of reaction sequence 9.
3. 2,5-Diaminopyrimidine nucleoside triphosphate <=> 2,5-Diamino-6-(5'-triphosphoryl-3',4'-trihydroxy-2'-oxopentyl)-amino-4-oxopyrimidine. Reaction R05048 (Oter_2141, Oter_1567), as in step 3 of reaction sequence 9.
4. 2,5-Diamino-6-(5'-triphosphoryl-3',4'-trihydroxy-2'-oxopentyl)-amino-4-oxopyrimidine <=> 7,8-Dihydroneopterin 3'-triphosphate. Reaction R04639 (Oter_2141, Oter_1567), as in step 4 of reaction sequence 9.
5. 7,8-Dihydroneopterin 3'-triphosphate <=> Dihydroneopterin phosphate. Reaction R04638. No gene is listed for this step.
6. Dihydroneopterin phosphate <=> 7,8-Dihydroneopterin. Reaction R04621. No gene is listed for this step.
7. 7,8-Dihydroneopterin <=> 6-(Hydroxymethyl)-7,8-dihydropterin. 7,8-Dihydroneopterin <=> Glycolaldehyde + 6-(Hydroxymethyl)-7,8-dihydropterin (R03504, EC 4.1.2.25). Catalysed by 7,8-dihydroneopterin aldolase/epimerase/oxygenase: Oter_2349.
8. 6-(Hydroxymethyl)-7,8-dihydropterin <=> 6-Hydroxymethyl-7,8-dihydropterin diphosphate. ATP + 6-(Hydroxymethyl)-7,8-dihydropterin <=> AMP + 6-Hydroxymethyl-7,8-dihydropterin diphosphate (R03503, EC 2.7.6.3). Catalysed by 2-amino-4-hydroxy-6-hydroxymethyldihydropteridine diphosphokinase: Oter_2348.
9. From the product of step 7: 6-(Hydroxymethyl)-7,8-dihydropterin <=> Dihydropteroate. 6-(Hydroxymethyl)-7,8-dihydropterin + 4-Aminobenzoate <=> Dihydropteroate + H2O (R03066, EC 2.5.1.15). Catalysed by dihydropteroate synthase: Oter_2350.
10. From the product of step 8: 6-Hydroxymethyl-7,8-dihydropterin diphosphate <=> Dihydropteroate. 6-Hydroxymethyl-7,8-dihydropterin diphosphate + 4-Aminobenzoate <=> Diphosphate + Dihydropteroate (R03067, EC 2.5.1.15). Catalysed by dihydropteroate synthase: Oter_2350.
11. Dihydropteroate <=> Dihydrofolate. ATP + Dihydropteroate + L-Glutamate <=> ADP + Orthophosphate + Dihydrofolate (R02237, EC 6.3.2.12, 6.3.2.17). Catalysed by dihydrofolate synthase / folylpolyglutamate synthase: Oter_2353, Oter_3525.
12. Dihydrofolate <=> Tetrahydrofolate. Tetrahydrofolate + NAD+ <=> Dihydrofolate + NADH + H+ (R00936, EC 1.5.1.3). Catalysed by dihydrofolate reductase: Oter_2446. Alternatively: Tetrahydrofolate + NADP+ <=> Dihydrofolate + NADPH + H+ (R00939, EC 1.5.1.3). Catalysed by dihydrofolate reductase: Oter_2446.

Reaction sequence 43 (genes listed for only part of it)
1. 5-Phospho-alpha-D-ribose 1-diphosphate + L-Glutamine <=> 5-Phosphoribosylamine. 5-Phosphoribosylamine + Diphosphate + L-Glutamate <=> L-Glutamine + 5-Phospho-alpha-D-ribose 1-diphosphate + H2O (R01072, EC 2.4.2.14). Catalysed by amidophosphoribosyltransferase: Oter_2107, Oter_3710.
2. 5-Phosphoribosylamine <=> 5'-Phosphoribosylglycinamide. ATP + 5-Phosphoribosylamine + Glycine <=> ADP + Orthophosphate + 5'-Phosphoribosylglycinamide (R04144, EC 6.3.4.13). Catalysed by phosphoribosylamine---glycine ligase: Oter_4024.
3. 5'-Phosphoribosylglycinamide <=> 5'-Phosphoribosyl-N-formylglycinamide. 10-Formyltetrahydrofolate + 5'-Phosphoribosylglycinamide <=> Tetrahydrofolate + 5'-Phosphoribosyl-N-formylglycinamide (R04325, EC 2.1.2.2). Catalysed by phosphoribosylglycinamide formyltransferase 1: Oter_1673.
4. 5'-Phosphoribosyl-N-formylglycinamide <=> 2-(Formamido)-N1-(5'-phosphoribosyl)acetamidine. ATP + 5'-Phosphoribosyl-N-formylglycinamide + L-Glutamine + H2O <=> ADP + Orthophosphate + 2-(Formamido)-N1-(5'-phosphoribosyl)acetamidine + L-Glutamate (R04463, EC 6.3.5.3). Catalysed by phosphoribosylformylglycinamidine synthase: Oter_3711; phosphoribosylformylglycinamidine synthase subunit PurL: Oter_4582.
5. 2-(Formamido)-N1-(5'-phosphoribosyl)acetamidine <=> Aminoimidazole ribotide. ATP + 2-(Formamido)-N1-(5'-phosphoribosyl)acetamidine <=> ADP + Orthophosphate + Aminoimidazole ribotide (R04208, EC 6.3.3.1). Catalysed by phosphoribosylformylglycinamidine cyclo-ligase: Oter_3709.
6. Aminoimidazole ribotide <=> 5-Carboxyamino-1-(5-phospho-D-ribosyl)imidazole. Reaction R07404. No gene is listed for this step.
7. 5-Carboxyamino-1-(5-phospho-D-ribosyl)imidazole <=> 1-(5-Phospho-D-ribosyl)-5-amino-4-imidazolecarboxylate (R07405, EC 5.4.99.18). Catalysed by 5-(carboxyamino)imidazole ribonucleotide mutase: Oter_0711.
8. 1-(5-Phospho-D-ribosyl)-5-amino-4-imidazolecarboxylate <=> 1-(5'-Phosphoribosyl)-5-amino-4-(N-succinocarboxamide)-imidazole. ATP + 1-(5-Phospho-D-ribosyl)-5-amino-4-imidazolecarboxylate + L-Aspartate <=> ADP + Orthophosphate + 1-(5'-Phosphoribosyl)-5-amino-4-(N-succinocarboxamide)-imidazole (R04591, EC 6.3.2.6). Catalysed by phosphoribosylaminoimidazole-succinocarboxamide synthase: Oter_1174.
9. 1-(5'-Phosphoribosyl)-5-amino-4-(N-succinocarboxamide)-imidazole <=> 1-(5'-Phosphoribosyl)-5-amino-4-imidazolecarboxamide. 1-(5'-Phosphoribosyl)-5-amino-4-(N-succinocarboxamide)-imidazole <=> Fumarate + 1-(5'-Phosphoribosyl)-5-amino-4-imidazolecarboxamide (R04559, EC 4.3.2.2). Catalysed by adenylosuccinate lyase: Oter_1402.
10. 1-(5'-Phosphoribosyl)-5-amino-4-imidazolecarboxamide <=> 1-(5'-Phosphoribosyl)-5-formamido-4-imidazolecarboxamide. 10-Formyltetrahydrofolate + 1-(5'-Phosphoribosyl)-5-amino-4-imidazolecarboxamide <=> Tetrahydrofolate + 1-(5'-Phosphoribosyl)-5-formamido-4-imidazolecarboxamide (R04560, EC 2.1.2.3). Catalysed by phosphoribosylaminoimidazolecarboxamide formyltransferase / IMP cyclohydrolase: Oter_3182.
11. 1-(5'-Phosphoribosyl)-5-formamido-4-imidazolecarboxamide <=> IMP. IMP + H2O <=> 1-(5'-Phosphoribosyl)-5-formamido-4-imidazolecarboxamide (R01127, EC 3.5.4.10). Catalysed by phosphoribosylaminoimidazolecarboxamide formyltransferase / IMP cyclohydrolase: Oter_3182.

Reaction sequence 44 (genes listed for only part of it)
1. 5-Phospho-alpha-D-ribose 1-diphosphate <=> 1-(5-Phospho-D-ribosyl)-ATP. 1-(5-Phospho-D-ribosyl)-ATP + Diphosphate <=> ATP + 5-Phospho-alpha-D-ribose 1-diphosphate (R01071, EC 2.4.2.17). Catalysed by ATP phosphoribosyltransferase: Oter_2856.
2. 1-(5-Phospho-D-ribosyl)-ATP <=> Phosphoribosyl-AMP. Reaction R04035. No gene is listed for this step.
3. Phosphoribosyl-AMP <=> 5-(5-Phospho-D-ribosylaminoformimino)-1-(5-phosphoribosyl)-imidazole-4-carboxamide. Phosphoribosyl-AMP + H2O <=> 5-(5-Phospho-D-ribosylaminoformimino)-1-(5-phosphoribosyl)-imidazole-4-carboxamide (R04037, EC 3.5.4.19). Catalysed by phosphoribosyl-AMP cyclohydrolase: Oter_2579.
4. 5-(5-Phospho-D-ribosylaminoformimino)-1-(5-phosphoribosyl)-imidazole-4-carboxamide <=> N-(5'-Phospho-D-1'-ribulosylformimino)-5-amino-1-(5''-phospho-D-ribosyl)-4-imidazolecarboxamide (R04640, EC 5.3.1.16). Catalysed by phosphoribosylformimino-5-aminoimidazole carboxamide ribotide isomerase: Oter_2745.
5. N-(5'-Phospho-D-1'-ribulosylformimino)-5-amino-1-(5''-phospho-D-ribosyl)-4-imidazolecarboxamide <=> D-erythro-1-(Imidazol-4-yl)glycerol 3-phosphate. N-(5'-Phospho-D-1'-ribulosylformimino)-5-amino-1-(5''-phospho-D-ribosyl)-4-imidazolecarboxamide + L-Glutamine <=> D-erythro-1-(Imidazol-4-yl)glycerol 3-phosphate + 1-(5'-Phosphoribosyl)-5-amino-4-imidazolecarboxamide + L-Glutamate (R04558, EC 4.3.2.10). Catalysed by imidazole glycerol-phosphate synthase subunit HisF: Oter_2828; imidazole glycerol-phosphate synthase subunit HisH: Oter_0187.
6. D-erythro-1-(Imidazol-4-yl)glycerol 3-phosphate <=> 3-(Imidazol-4-yl)-2-oxopropyl phosphate. D-erythro-1-(Imidazol-4-yl)glycerol 3-phosphate <=> 3-(Imidazol-4-yl)-2-oxopropyl phosphate + H2O (R03457, EC 4.2.1.19). Catalysed by imidazoleglycerol-phosphate dehydratase: Oter_0188.
7. 3-(Imidazol-4-yl)-2-oxopropyl phosphate <=> L-Histidinol phosphate. L-Histidinol phosphate + 2-Oxoglutarate <=> 3-(Imidazol-4-yl)-2-oxopropyl phosphate + L-Glutamate (R03243, EC 2.6.1.9). Catalysed by histidinol-phosphate aminotransferase: Oter_0189, Oter_1594.
8. L-Histidinol phosphate <=> L-Histidinol. L-Histidinol phosphate + H2O <=> L-Histidinol + Orthophosphate (R03013, EC 3.1.3.15). Catalysed by histidinol-phosphatase: Oter_0280.
9. L-Histidinol <=> L-Histidinal. L-Histidinol + NAD+ <=> L-Histidinal + NADH + H+ (R03012, EC 1.1.1.23). Catalysed by histidinol dehydrogenase: Oter_0190.
10. L-Histidinal <=> L-Histidine. L-Histidinal + H2O + NAD+ <=> L-Histidine + NADH + H+ (R01163, EC 1.1.1.23). Catalysed by histidinol dehydrogenase: Oter_0190.

Reaction sequence 45 (genes listed for only part of it)
1. UDP-N-acetyl-alpha-D-glucosamine <=> UDP-3-O-(3-hydroxytetradecanoyl)-N-acetylglucosamine. (3R)-3-Hydroxytetradecanoyl-[acyl-carrier protein] + UDP-N-acetyl-alpha-D-glucosamine <=> Acyl-carrier protein + UDP-3-O-(3-hydroxytetradecanoyl)-N-acetylglucosamine (R04567, EC 2.3.1.129). Catalysed by UDP-N-acetylglucosamine acyltransferase: Oter_2577.
2. UDP-3-O-(3-hydroxytetradecanoyl)-N-acetylglucosamine <=> UDP-3-O-(3-hydroxytetradecanoyl)-D-glucosamine. UDP-3-O-(3-hydroxytetradecanoyl)-N-acetylglucosamine + H2O <=> UDP-3-O-(3-hydroxytetradecanoyl)-D-glucosamine + Acetate (R04587, EC 3.5.1.108). Catalysed by UDP-3-O-[3-hydroxymyristoyl] N-acetylglucosamine deacetylase / 3-hydroxyacyl-[acyl-carrier-protein] dehydratase: Oter_2576.
3. UDP-3-O-(3-hydroxytetradecanoyl)-D-glucosamine <=> UDP-2,3-bis(3-hydroxytetradecanoyl)glucosamine. UDP-3-O-(3-hydroxytetradecanoyl)-D-glucosamine + (3R)-3-Hydroxytetradecanoyl-[acyl-carrier protein] <=> UDP-2,3-bis(3-hydroxytetradecanoyl)glucosamine + Acyl-carrier protein (R04550, EC 2.3.1.191). Catalysed by UDP-3-O-[3-hydroxymyristoyl] glucosamine N-acyltransferase: Oter_2336.
4. UDP-2,3-bis(3-hydroxytetradecanoyl)glucosamine <=> Lipid X. UDP-2,3-bis(3-hydroxytetradecanoyl)glucosamine + H2O <=> UMP + Lipid X (R04549, EC 3.6.1.54). Catalysed by UDP-2,3-diacylglucosamine hydrolase: Oter_3873.
5. UDP-2,3-bis(3-hydroxytetradecanoyl)glucosamine + Lipid X <=> Lipid A disaccharide. UDP-2,3-bis(3-hydroxytetradecanoyl)glucosamine + Lipid X <=> UDP + Lipid A disaccharide (R04606, EC 2.4.1.182). Catalysed by lipid-A-disaccharide synthase: Oter_2087.
6. Lipid A disaccharide <=> 2,3,2'3'-Tetrakis(3-hydroxytetradecanoyl)-D-glucosaminyl-1,6-beta-D-glucosamine 1,4'-bisphosphate. ATP + Lipid A disaccharide <=> ADP + 2,3,2'3'-Tetrakis(3-hydroxytetradecanoyl)-D-glucosaminyl-1,6-beta-D-glucosamine 1,4'-bisphosphate (R04657, EC 2.7.1.130). Catalysed by tetraacyldisaccharide 4'-kinase: Oter_3001.
7. 2,3,2'3'-Tetrakis(3-hydroxytetradecanoyl)-D-glucosaminyl-1,6-beta-D-glucosamine 1,4'-bisphosphate <=> 3-Deoxy-D-manno-octulosonyl-lipid IV(A). 2,3,2'3'-Tetrakis(3-hydroxytetradecanoyl)-D-glucosaminyl-1,6-beta-D-glucosamine 1,4'-bisphosphate + CMP-3-deoxy-D-manno-octulosonate <=> 3-Deoxy-D-manno-octulosonyl-lipid IV(A) + CMP (R04658, EC 2.4.99.12). Catalysed by 3-deoxy-D-manno-octulosonic-acid transferase: Oter_2533.
8. 3-Deoxy-D-manno-octulosonyl-lipid IV(A) <=> KDO2-lipid IVA. 3-Deoxy-D-manno-octulosonyl-lipid IV(A) + CMP-3-deoxy-D-manno-octulosonate <=> KDO2-lipid IVA + CMP (R05074, EC 2.4.99.13). Catalysed by 3-deoxy-D-manno-octulosonic-acid transferase: Oter_2533.
9. KDO2-lipid IVA <=> Lauroyl-KDO2-lipid IV(A). Dodecanoyl-[acyl-carrier protein] + KDO2-lipid IVA <=> Lauroyl-KDO2-lipid IV(A) + Acyl-carrier protein (R05146, EC 2.3.1.241). Catalysed by Kdo2-lipid IVA lauroyltransferase/acyltransferase: Oter_2726.
10. Lauroyl-KDO2-lipid IV(A) <=> KDO2-lipid A. Reaction R05075. No gene is listed for this step.

Reaction sequence 46 (genes listed for only part of it)
1. L-Aspartate <=> 4-Phospho-L-aspartate. Reaction R00480 (Oter_3519), as in step 1 of reaction sequence 7.
2. 4-Phospho-L-aspartate <=> L-Aspartate 4-semialdehyde. Reaction R02291 (Oter_3482), as in step 2 of reaction sequence 7.
3. L-Aspartate 4-semialdehyde <=> (2S,4S)-4-Hydroxy-2,3,4,5-tetrahydrodipicolinate. Reaction R10147 (Oter_3191), as in step 3 of reaction sequence 8.
4. (2S,4S)-4-Hydroxy-2,3,4,5-tetrahydrodipicolinate <=> 2,3,4,5-Tetrahydrodipicolinate. Reaction R04198 (Oter_3190), as in step 4 of reaction sequence 8. Alternatively: Reaction R04199 (Oter_3190), as in step 4 of reaction sequence 8.
5. 2,3,4,5-Tetrahydrodipicolinate <=> N-Succinyl-2-L-amino-6-oxoheptanedioate. Reaction R04365. No gene is listed for this step.
6. N-Succinyl-2-L-amino-6-oxoheptanedioate <=> N-Succinyl-LL-2,6-diaminoheptanedioate. N-Succinyl-LL-2,6-diaminoheptanedioate + 2-Oxoglutarate <=> N-Succinyl-2-L-amino-6-oxoheptanedioate + L-Glutamate (R04475, EC 2.6.1.17). Catalysed by acetylornithine/N-succinyldiaminopimelate aminotransferase: Oter_0690.
7. N-Succinyl-LL-2,6-diaminoheptanedioate <=> LL-2,6-Diaminoheptanedioate. N-Succinyl-LL-2,6-diaminoheptanedioate + H2O <=> Succinate + LL-2,6-Diaminoheptanedioate (R02734, EC 3.5.1.18). Catalysed by succinyl-diaminopimelate desuccinylase: Oter_0847.
8. LL-2,6-Diaminoheptanedioate <=> meso-2,6-Diaminoheptanedioate. Reaction R02735 (Oter_3880), as in step 6 of reaction sequence 8.
9. meso-2,6-Diaminoheptanedioate <=> L-Lysine. Reaction R00451 (Oter_0666), as in step 7 of reaction sequence 8.

Reaction sequence 47 (genes listed for only part of it)
1. GTP <=> 2,5-Diamino-6-(5-phospho-D-ribosylamino)pyrimidin-4(3H)-one. GTP + 4 H2O <=> Formate + 2,5-Diamino-6-(5-phospho-D-ribosylamino)pyrimidin-4(3H)-one + 2 Orthophosphate (R00425, EC 3.5.4.25). Catalysed by 3,4-dihydroxy 2-butanone 4-phosphate synthase / GTP cyclohydrolase II: Oter_1706.
2. 2,5-Diamino-6-(5-phospho-D-ribosylamino)pyrimidin-4(3H)-one <=> 5-Amino-6-(5'-phosphoribosylamino)uracil. 2,5-Diamino-6-(5-phospho-D-ribosylamino)pyrimidin-4(3H)-one + H2O <=> 5-Amino-6-(5'-phosphoribosylamino)uracil + Ammonia (R03459, EC 3.5.4.26). Catalysed by diaminohydroxyphosphoribosylaminopyrimidine deaminase / 5-amino-6-(5-phosphoribosylamino)uracil reductase: Oter_3654.
3. 5-Amino-6-(5'-phosphoribosylamino)uracil <=> 5-Amino-6-(5'-phospho-D-ribitylamino)uracil. 5-Amino-6-(5'-phospho-D-ribitylamino)uracil + NADP+ <=> 5-Amino-6-(5'-phosphoribosylamino)uracil + NADPH + H+ (R03458, EC 1.1.1.193). Catalysed by diaminohydroxyphosphoribosylaminopyrimidine deaminase / 5-amino-6-(5-phosphoribosylamino)uracil reductase: Oter_3654.
4. 5-Amino-6-(5'-phospho-D-ribitylamino)uracil <=> 5-Amino-6-(1-D-ribitylamino)uracil. Reaction R07280. No gene is listed for this step.
5. New starting compound: D-Ribulose 5-phosphate <=> L-3,4-Dihydroxybutan-2-one 4-phosphate. D-Ribulose 5-phosphate <=> L-3,4-Dihydroxybutan-2-one 4-phosphate + Formate (R07281, EC 4.1.99.12). Catalysed by 3,4-dihydroxy 2-butanone 4-phosphate synthase / GTP cyclohydrolase II: Oter_1706.
6. 5-Amino-6-(1-D-ribitylamino)uracil + L-3,4-Dihydroxybutan-2-one 4-phosphate <=> 6,7-Dimethyl-8-(D-ribityl)lumazine. 5-Amino-6-(1-D-ribitylamino)uracil + L-3,4-Dihydroxybutan-2-one 4-phosphate <=> 6,7-Dimethyl-8-(D-ribityl)lumazine + 2 H2O + Orthophosphate (R04457, EC 2.5.1.78). Catalysed by 6,7-dimethyl-8-ribityllumazine synthase: Oter_1707.
7. 6,7-Dimethyl-8-(D-ribityl)lumazine <=> Riboflavin. 2 6,7-Dimethyl-8-(D-ribityl)lumazine <=> Riboflavin + 5-Amino-6-(1-D-ribitylamino)uracil (R00066, EC 2.5.1.9). Catalysed by riboflavin synthase: Oter_3865.
8. Riboflavin <=> FMN. ATP + Riboflavin <=> ADP + FMN (R00549, EC 2.7.1.26). Catalysed by riboflavin kinase / FMN adenylyltransferase: Oter_2818.
9. FMN <=> FAD. ATP + FMN <=> Diphosphate + FAD (R00161, EC 2.7.7.2). Catalysed by riboflavin kinase / FMN adenylyltransferase: Oter_2818.

Reaction sequence 48 (genes listed for only part of it)
1. Oxaloacetate <=> Phosphoenolpyruvate. GTP + Oxaloacetate <=> GDP + Phosphoenolpyruvate + CO2 (R00431, EC 4.1.1.32). Catalysed by phosphoenolpyruvate carboxykinase (GTP): Oter_0718. Alternatively: ITP + Oxaloacetate <=> IDP + Phosphoenolpyruvate + CO2 (R00726, EC 4.1.1.32). Catalysed by phosphoenolpyruvate carboxykinase (GTP): Oter_0718.
2. Phosphoenolpyruvate <=> 2-Phospho-D-glycerate. Reaction R00658 (Oter_2706), as in step 9 of reaction sequence 5.
3. 2-Phospho-D-glycerate <=> 3-Phospho-D-glycerate. Reaction R01518 (Oter_0564, Oter_2472), as in step 8 of reaction sequence 5.
4. 3-Phospho-D-glycerate <=> 3-Phospho-D-glyceroyl phosphate. Reaction R01512 (Oter_3826), as in step 7 of reaction sequence 5.
5. 3-Phospho-D-glyceroyl phosphate <=> D-Glyceraldehyde 3-phosphate. Reaction R01061 (Oter_3827), as in step 6 of reaction sequence 5.
6. D-Glyceraldehyde 3-phosphate <=> Glycerone phosphate. Reaction R01015 (Oter_3825), as in step 5 of reaction sequence 5.
7. Glycerone phosphate + D-Glyceraldehyde 3-phosphate <=> D-Fructose 1,6-bisphosphate. Reaction R01068 (Oter_2995), as in step 4 of reaction sequence 5.
8. D-Fructose 1,6-bisphosphate <=> D-Fructose 6-phosphate. Reaction R00762. No gene is listed for this step.

Reaction sequence 49 (genes listed for only part of it)
1. Chorismate <=> Isochorismate (R01717, EC 5.4.4.2). Catalysed by menaquinone-specific isochorismate synthase: Oter_3649.
2. Isochorismate <=> 2-Succinyl-5-enolpyruvyl-6-hydroxy-3-cyclohexene-1-carboxylate. Isochorismate + 2-Oxoglutarate <=> 2-Succinyl-5-enolpyruvyl-6-hydroxy-3-cyclohexene-1-carboxylate + CO2 (R08165, EC 2.2.1.9). Catalysed by 2-succinyl-5-enolpyruvyl-6-hydroxy-3-cyclohexene-1-carboxylate synthase: Oter_3647.
3. 2-Succinyl-5-enolpyruvyl-6-hydroxy-3-cyclohexene-1-carboxylate <=> (1R,6R)-6-Hydroxy-2-succinylcyclohexa-2,4-diene-1-carboxylate. Reaction R08166. No gene is listed for this step.
4. (1R,6R)-6-Hydroxy-2-succinylcyclohexa-2,4-diene-1-carboxylate <=> 2-Succinylbenzoate. 2-Succinylbenzoate + H2O <=> (1R,6R)-6-Hydroxy-2-succinylcyclohexa-2,4-diene-1-carboxylate (R04031, EC 4.2.1.113). Catalysed by o-succinylbenzoate synthase: Oter_2806.
5. 2-Succinylbenzoate <=> 2-Succinylbenzoyl-CoA. ATP + 2-Succinylbenzoate + CoA <=> AMP + Diphosphate + 2-Succinylbenzoyl-CoA (R04030, EC 6.2.1.26). Catalysed by o-succinylbenzoate---CoA ligase: Oter_2807.
6. 2-Succinylbenzoyl-CoA <=> 1,4-Dihydroxy-2-naphthoyl-CoA. 2-Succinylbenzoyl-CoA <=> 1,4-Dihydroxy-2-naphthoyl-CoA + H2O (R07263, EC 4.1.3.36). Catalysed by naphthoate synthase: Oter_3116.
7. 1,4-Dihydroxy-2-naphthoyl-CoA <=> 1,4-Dihydroxy-2-naphthoate. 1,4-Dihydroxy-2-naphthoyl-CoA + H2O <=> 1,4-Dihydroxy-2-naphthoate + CoA (R07262, EC 3.1.2.28). Catalysed by 1,4-dihydroxy-2-naphthoyl-CoA hydrolase: Oter_2808.
8. 1,4-Dihydroxy-2-naphthoate + all-trans-Polyprenyl diphosphate <=> Demethylmenaquinol. all-trans-Polyprenyl diphosphate + 1,4-Dihydroxy-2-naphthoate <=> Demethylmenaquinol + Diphosphate + CO2 (R10757, EC 2.5.1.74). Catalysed by 1,4-dihydroxy-2-naphthoate polyprenyltransferase: Oter_3850.
9. Demethylmenaquinol <=> Menaquinol. Demethylmenaquinol + S-Adenosyl-L-methionine <=> Menaquinol + S-Adenosyl-L-homocysteine (R09736, EC 2.1.1.163). Catalysed by demethylmenaquinone methyltransferase / 2-methoxy-6-polyprenyl-1,4-benzoquinol methylase: Oter_2653.

Reaction sequence 50 (genes listed for only part of it)
1. Malonyl-[acyl-carrier protein] <=> Malonyl-[acp] methyl ester. Reaction R09543. No gene is listed for this step.
2. Malonyl-[acp] methyl ester <=> 3-Ketoglutaryl-[acp] methyl ester. Malonyl-[acp] methyl ester + Malonyl-[acyl-carrier protein] <=> 3-Ketoglutaryl-[acp] methyl ester + CO2 + Acyl-carrier protein (R10115, EC 2.3.1.179, 2.3.1.41). Catalysed by 3-oxoacyl-[acyl-carrier-protein] synthase I: Oter_4015; 3-oxoacyl-[acyl-carrier-protein] synthase II: Oter_2527, Oter_3288, Oter_3787.
3. 3-Ketoglutaryl-[acp] methyl ester <=> 3-Hydroxyglutaryl-[acp] methyl ester. 3-Ketoglutaryl-[acp] methyl ester + NADPH + H+ <=> 3-Hydroxyglutaryl-[acp] methyl ester + NADP+ (R10116, EC 1.1.1.100). Catalysed by 3-oxoacyl-[acyl-carrier protein] reductase: Oter_2022, Oter_3789, Oter_3812.
4. 3-Hydroxyglutaryl-[acp] methyl ester <=> Enoylglutaryl-[acp] methyl ester. 3-Hydroxyglutaryl-[acp] methyl ester <=> Enoylglutaryl-[acp] methyl ester + H2O (R10117, EC 4.2.1.59). Catalysed by 3-hydroxyacyl-[acyl-carrier-protein] dehydratase: Oter_3280.
5. Enoylglutaryl-[acp] methyl ester <=> Glutaryl-[acp] methyl ester. Enoylglutaryl-[acp] methyl ester + NADPH + H+ <=> Glutaryl-[acp] methyl ester + NADP+ (R10118, EC 1.3.1.10). Catalysed by enoyl-[acyl-carrier protein] reductase I: Oter_3279.
6. Glutaryl-[acp] methyl ester <=> 3-Ketopimeloyl-[acp] methyl ester. Glutaryl-[acp] methyl ester + Malonyl-[acyl-carrier protein] <=> 3-Ketopimeloyl-[acp] methyl ester + CO2 + Acyl-carrier protein (R10119, EC 2.3.1.179, 2.3.1.41). Catalysed by 3-oxoacyl-[acyl-carrier-protein] synthase I: Oter_4015; 3-oxoacyl-[acyl-carrier-protein] synthase II: Oter_2527, Oter_3288, Oter_3787.
7. 3-Ketopimeloyl-[acp] methyl ester <=> 3-Hydroxypimeloyl-[acp] methyl ester. 3-Ketopimeloyl-[acp] methyl ester + NADPH + H+ <=> 3-Hydroxypimeloyl-[acp] methyl ester + NADP+ (R10120, EC 1.1.1.100). Catalysed by 3-oxoacyl-[acyl-carrier protein] reductase: Oter_2022, Oter_3789, Oter_3812.
8. 3-Hydroxypimeloyl-[acp] methyl ester <=> Enoylpimeloyl-[acp] methyl ester. 3-Hydroxypimeloyl-[acp] methyl ester <=> Enoylpimeloyl-[acp] methyl ester + H2O (R10121, EC 4.2.1.59). Catalysed by 3-hydroxyacyl-[acyl-carrier-protein] dehydratase: Oter_3280.
9. Enoylpimeloyl-[acp] methyl ester <=> Pimeloyl-[acyl-carrier protein] methyl ester. Enoylpimeloyl-[acp] methyl ester + NADPH + H+ <=> Pimeloyl-[acyl-carrier protein] methyl ester + NADP+ (R10122, EC 1.3.1.10). Catalysed by enoyl-[acyl-carrier protein] reductase I: Oter_3279.
10. Pimeloyl-[acyl-carrier protein] methyl ester <=> Pimeloyl-[acyl-carrier protein]. Reaction R09725. No gene is listed for this step.

Reaction sequence 51 (genes listed for only part of it)
1. L-Glutamyl-tRNA(Glu) <=> (S)-4-Amino-5-oxopentanoate. Reaction R04109 (Oter_2088), as in step 2 of reaction sequence 6.
2. (S)-4-Amino-5-oxopentanoate <=> 5-Aminolevulinate. Reaction R02272 (Oter_3547), as in step 3 of reaction sequence 6.
3. 5-Aminolevulinate <=> Porphobilinogen. Reaction R00036 (Oter_2487), as in step 4 of reaction sequence 6.
4. Porphobilinogen <=> Hydroxymethylbilane. Reaction R00084 (Oter_3477), as in step 5 of reaction sequence 6.
5. Hydroxymethylbilane <=> Uroporphyrinogen III. Reaction R03165 (Oter_3476), as in step 6 of reaction sequence 6.
6. Uroporphyrinogen III <=> Coproporphyrinogen III. Reaction R03197 (Oter_2695, Oter_2886, Oter_2887), as in step 7 of reaction sequence 6.
7. Coproporphyrinogen III <=> Coproporphyrin III. Coproporphyrinogen III + 3 Oxygen <=> Coproporphyrin III + 3 Hydrogen peroxide (R04178, EC 1.3.3.15). Catalysed by protoporphyrinogen/coproporphyrinogen III oxidase: Oter_2694.
8. Coproporphyrin III <=> Fe-coproporphyrin III. Fe-coproporphyrin III + 2 H+ <=> Coproporphyrin III + Fe2+ (R11329, EC 4.99.1.9). Catalysed by protoporphyrin/coproporphyrin ferrochelatase: Oter_2470.
9. Fe-coproporphyrin III <=> Heme. Reaction R11522. No gene is listed for this step.

Reaction sequence 52
1. L-Glutamine <=> Carbamoyl phosphate. 2 ATP + L-Glutamine + HCO3- + H2O <=> 2 ADP + Orthophosphate + L-Glutamate + Carbamoyl phosphate (R00575, EC 6.3.5.5). Catalysed by carbamoyl-phosphate synthase large subunit: Oter_0679, Oter_4534; carbamoyl-phosphate synthase small subunit: Oter_1915.
2. Carbamoyl phosphate <=> N-Carbamoyl-L-aspartate. Carbamoyl phosphate + L-Aspartate <=> Orthophosphate + N-Carbamoyl-L-aspartate (R01397, EC 2.1.3.2). Catalysed by aspartate carbamoyltransferase catalytic subunit: Oter_2512.
3. N-Carbamoyl-L-aspartate <=> (S)-Dihydroorotate. (S)-Dihydroorotate + H2O <=> N-Carbamoyl-L-aspartate (R01993, EC 3.5.2.3). Catalysed by dihydroorotase: Oter_2511.
4. (S)-Dihydroorotate <=> Orotate. (S)-Dihydroorotate + Fumarate <=> Orotate + Succinate (R01867, EC 1.3.98.1). Catalysed by dihydroorotate dehydrogenase (fumarate): Oter_0606. Alternatively: (S)-Dihydroorotate + Quinone <=> Orotate + Hydroquinone (R01868, EC 1.3.5.2). Catalysed by dihydroorotate dehydrogenase: Oter_2490.
5. Orotate + 5-Phospho-alpha-D-ribose 1-diphosphate <=> Orotidine 5'-phosphate. Orotidine 5'-phosphate + Diphosphate <=> Orotate + 5-Phospho-alpha-D-ribose 1-diphosphate (R01870, EC 2.4.2.10). Catalysed by orotate phosphoribosyltransferase: Oter_2339.
6. Orotidine 5'-phosphate <=> UMP. Orotidine 5'-phosphate <=> UMP + CO2 (R00965, EC 4.1.1.23). Catalysed by orotidine-5'-phosphate decarboxylase: Oter_2441.

Reaction sequence 53 (genes listed for only part of it)
1. D-Glyceraldehyde 3-phosphate + Pyruvate <=> 1-Deoxy-D-xylulose 5-phosphate. Pyruvate + D-Glyceraldehyde 3-phosphate <=> 1-Deoxy-D-xylulose 5-phosphate + CO2 (R05636, EC 2.2.1.7). Catalysed by 1-deoxy-D-xylulose-5-phosphate synthase: Oter_2780.
2. 1-Deoxy-D-xylulose 5-phosphate <=> 2-C-Methyl-D-erythritol 4-phosphate. 2-C-Methyl-D-erythritol 4-phosphate + NADP+ <=> 1-Deoxy-D-xylulose 5-phosphate + NADPH + H+ (R05688, EC 1.1.1.267). Catalysed by 1-deoxy-D-xylulose-5-phosphate reductoisomerase: Oter_4632.
3. 2-C-Methyl-D-erythritol 4-phosphate <=> 4-(Cytidine 5'-diphospho)-2-C-methyl-D-erythritol. 2-C-Methyl-D-erythritol 4-phosphate + CTP <=> 4-(Cytidine 5'-diphospho)-2-C-methyl-D-erythritol + Diphosphate (R05633, EC 2.7.7.60). Catalysed by 2-C-methyl-D-erythritol 4-phosphate cytidylyltransferase: Oter_2440, Oter_4157.
4. 4-(Cytidine 5'-diphospho)-2-C-methyl-D-erythritol <=> 2-Phospho-4-(cytidine 5'-diphospho)-2-C-methyl-D-erythritol. 4-(Cytidine 5'-diphospho)-2-C-methyl-D-erythritol + ATP <=> 2-Phospho-4-(cytidine 5'-diphospho)-2-C-methyl-D-erythritol + ADP (R05634, EC 2.7.1.148). Catalysed by 4-diphosphocytidyl-2-C-methyl-D-erythritol kinase: Oter_2442.
5. 2-Phospho-4-(cytidine 5'-diphospho)-2-C-methyl-D-erythritol <=> 2-C-Methyl-D-erythritol 2,4-cyclodiphosphate. 2-Phospho-4-(cytidine 5'-diphospho)-2-C-methyl-D-erythritol <=> 2-C-Methyl-D-erythritol 2,4-cyclodiphosphate + CMP (R05637, EC 4.6.1.12). Catalysed by 2-C-methyl-D-erythritol 2,4-cyclodiphosphate synthase: Oter_2439.
6. 2-C-Methyl-D-erythritol 2,4-cyclodiphosphate <=> 1-Hydroxy-2-methyl-2-butenyl 4-diphosphate. 2-C-Methyl-D-erythritol 2,4-cyclodiphosphate + 2 Reduced ferredoxin <=> 1-Hydroxy-2-methyl-2-butenyl 4-diphosphate + H2O + 2 Oxidized ferredoxin (R08689, EC 1.17.7.1). Catalysed by (E)-4-hydroxy-3-methylbut-2-enyl-diphosphate synthase: Oter_4634. Alternatively: 1-Hydroxy-2-methyl-2-butenyl 4-diphosphate + H2O + Oxidized flavodoxin <=> 2-C-Methyl-D-erythritol 2,4-cyclodiphosphate + Reduced flavodoxin (R10859, EC 1.17.7.3). Catalysed by (E)-4-hydroxy-3-methylbut-2-enyl-diphosphate synthase: Oter_4634.
7. 1-Hydroxy-2-methyl-2-butenyl 4-diphosphate <=> Isopentenyl diphosphate. Reaction R05884. No gene is listed for this step.
8. Isopentenyl diphosphate <=> Dimethylallyl diphosphate. Reaction R01123. No gene is listed for this step.

Reaction sequence 54 (genes listed for only part of it)
1. Phosphoenolpyruvate + D-Erythrose 4-phosphate <=> 2-Dehydro-3-deoxy-D-arabino-heptonate 7-phosphate. Phosphoenolpyruvate + D-Erythrose 4-phosphate + H2O <=> 2-Dehydro-3-deoxy-D-arabino-heptonate 7-phosphate + Orthophosphate (R01826, EC 2.5.1.54). Catalysed by 3-deoxy-7-phosphoheptulonate synthase: Oter_0506, Oter_0837, Oter_2219; 3-deoxy-7-phosphoheptulonate synthase: Oter_3752.
2. 2-Dehydro-3-deoxy-D-arabino-heptonate 7-phosphate <=> 3-Dehydroquinate. 2-Dehydro-3-deoxy-D-arabino-heptonate 7-phosphate <=> 3-Dehydroquinate + Orthophosphate (R03083, EC 4.2.3.4). Catalysed by 3-dehydroquinate synthase: Oter_4556.
3. 3-Dehydroquinate <=> 3-Dehydroshikimate. 3-Dehydroquinate <=> 3-Dehydroshikimate + H2O (R03084, EC 4.2.1.10). Catalysed by 3-dehydroquinate dehydratase II: Oter_3637.
4. 3-Dehydroshikimate <=> Shikimate. Reaction R02413. No gene is listed for this step.
5. Shikimate <=> Shikimate 3-phosphate. ATP + Shikimate <=> ADP + Shikimate 3-phosphate (R02412, EC 2.7.1.71). Catalysed by shikimate kinase: Oter_4020.
6. Shikimate 3-phosphate <=> 5-O-(1-Carboxyvinyl)-3-phosphoshikimate. Phosphoenolpyruvate + Shikimate 3-phosphate <=> Orthophosphate + 5-O-(1-Carboxyvinyl)-3-phosphoshikimate (R03460, EC 2.5.1.19). Catalysed by 3-phosphoshikimate 1-carboxyvinyltransferase: Oter_2113.
7. 5-O-(1-Carboxyvinyl)-3-phosphoshikimate <=> Chorismate. 5-O-(1-Carboxyvinyl)-3-phosphoshikimate <=> Chorismate + Orthophosphate (R01714, EC 4.2.3.5). Catalysed by chorismate synthase: Oter_1623.

Reaction sequence 55 (genes listed for only part of it)
1. CO2 <=> CO. Reaction R07157. No gene is listed for this step.
2. From the substrate of step 1: CO2 <=> Formate. Reaction R00134 or R12754. No gene is listed for this step.
3. Formate + Tetrahydrofolate <=> 10-Formyltetrahydrofolate. Reaction R00943 (Oter_1275), as in step 4 of reaction sequence 22.
4. 10-Formyltetrahydrofolate <=> 5,10-Methenyltetrahydrofolate. Reaction R01655 (Oter_3793), as in step 3 of reaction sequence 22.
5. 5,10-Methenyltetrahydrofolate <=> 5,10-Methylenetetrahydrofolate. Reaction R01220 (Oter_3793), as in step 2 of reaction sequence 22.

This pathway is Metabolic pathways - Opitutus terrae.
KEGG pathway ote01100
